BH (cumbof/muODE): dTDP-L-rhamnose biosynthesis
Organism: an organism or community that the file does not name
10 reactions and 5 genes.

1. alpha-D-Glucose 1-phosphate 1,6-phosphomutase, EC 5.4.2.2
   Glucose-1-phosphate <-> D-glucose-6-phosphate  (cytosol)
   Genes: CP136423_1_784
   KEGG R08639; MetaNetX MNXR102548

2. D-Ribose 1,5-phosphomutase, EC 5.4.2.7
   Ribose 1-phosphate <-> ribose-5-phosphate  (cytosol)
   Genes: CP136423_1_1019 or CP136423_1_784
   MetaNetX MNXR106810

3. dTTP:alpha-D-glucose-1-phosphate thymidylyltransferase, EC 2.7.7.24
   Glucose-1-phosphate + TTP <-> PPi + dTDPglucose  (cytosol)
   Genes: CP136423_1_2782
   KEGG R02328; MetaNetX MNXR99846

4. dTDPglucose 4,6-hydro-lyase, EC 4.2.1.46
   dTDPglucose -> H2O + dTDP-4-oxo-6-deoxy-D-glucose  (cytosol)
   Genes: CP136423_1_2783
   KEGG R06513; MetaNetX MNXR104761

5. dTDP-4-dehydro-6-deoxy-D-glucose 3,5-epimerase, EC 5.1.3.13
   dTDP-4-oxo-6-deoxy-D-glucose <-> dTDP-4-oxo-L-rhamnose  (cytosol)
   KEGG R06514; MetaNetX MNXR104759

6. dTDP-6-deoxy-L-mannose:NADP+ 4-oxidoreductase, EC 1.1.1.133
   NADP + dTDP-rhamnose <-> H+ + NADPH + dTDP-4-oxo-L-rhamnose  (cytosol)
   Genes: CP136423_1_2774
   KEGG R02777; MetaNetX MNXR104760

7. alpha-D-Hexose 1-phosphate 1,6-phosphomutase, EC 5.4.2.2
   alpha-D-Hexose 1-phosphate <-> alpha-D-Hexose 6-phosphate  (cytosol)
   Genes: CP136423_1_784
   KEGG R03319; MetaNetX MNXR108091

8. dTDP-6-deoxy-L-mannose:NADP+ 4-oxidoreductase, EC 1.1.1.133
   NADP + GDP-L-rhamnose <-> H+ + NADPH + GDP-4-oxo-L-rhamnose  (cytosol)
   Genes: CP136423_1_2774

9. alpha-D-glucose 1,6-phosphomutase, EC 5.4.2.2
   Glucose-1-phosphate <-> beta-D-Glucose 6-phosphate  (cytosol)
   Genes: CP136423_1_784

10. D-Ribose 1,5-phosphomutase, EC 5.4.2.7
   Ribose 1-phosphate <-> alpha-D-Ribose 5-phosphate  (cytosol)
   Genes: CP136423_1_1019 or CP136423_1_784